One subsystem of SRR9206036.asm1 (Gibbons-Lab/2021_microbiome_course_data), a genome-scale metabolic model of an organism or community that the file does not name: 20 reactions and 24 genes.
The model file names no subsystems; reactions are grouped by the subsystem or pathway that their identifiers have in BiGG, VMH, KEGG or MetaCyc, so a group may be only a fragment of its pathway.

1. AADb
   Acetate + ATP ⇌ Acetyl-adenylate + Diphosphate  (cytosol)
   Genes: k141_21_173

2. AADa
   Acetyl-adenylate + CoA ⇌ Acetyl-CoA + AMP  (cytosol)
   Genes: k141_21_173

3. Acetaldehyde dehydrogenase (acetylating), EC 1.2.1.10
   Acetaldehyde + CoA + NAD+ ⇌ Acetyl-CoA + H+ + NADH  (cytosol)
   Genes: k141_21_87 or k141_50_211

4. Phosphotransacetylase, EC 2.3.1.8
   Acetyl-CoA + Phosphate ⇌ Acetyl phosphate + CoA  (cytosol)
   Genes: k141_64_45 or k141_8_60

5. Acetate kinase, EC 2.7.2.1, 2.7.2.15
   Acetate + ATP ⇌ Acetyl phosphate + ADP  (cytosol)
   Genes: k141_54_37 or k141_8_61

6. Succinyl-CoA:acetate CoA transferase, EC 2.8.3.18
   Acetate + Succinyl-CoA ⇌ Acetyl-CoA + Succinate  (cytosol)
   Genes: k141_41_154

7. Acetyl-CoA synthetase, EC 6.2.1.1
   Acetate + ATP + CoA → Acetyl-CoA + AMP + Diphosphate  (cytosol)
   Genes: k141_21_173

8. Aldose reductase (acetol)
   Acetol cytosol + H+ + NADPH → (S)-Propane-1,2-diol + NADP+  (cytosol)
   Genes: k141_50_95 or k141_65_114

9. Sodium transport out via ABC system, EC 3.6.3.15, 3.6.3.7
   ATP [cytosol] + H2O [cytosol] + Sodium [cytosol] → ADP [cytosol] + H+ [cytosol] + Sodium [extracellular space] + Phosphate [cytosol]
   Genes: k141_50_76 or (k141_41_123 and k141_41_124)

10. Oxaloacetate decarboxylase, EC 1.1.1.38, 1.1.1.40, 4.1.1.3
   H+ + Oxaloacetate → CO2 + Pyruvate  (cytosol)
   Genes: k141_64_45 or (k141_46_101 and k141_46_39)

11. D3AIBT
   D-3-Amino-isobutanoate + Pyruvate ⇌ 2-Methyl-3-oxopropanoate + L-Alanine  (cytosol)

12. D-lactate dehydrogenase, EC 1.1.1.28
   D-Lactate + NAD+ ⇌ H+ + NADH + Pyruvate  (cytosol)
   Genes: k141_65_117

13. Pyruvate formate lyase, EC 2.3.1.54
   CoA + Pyruvate → Acetyl-CoA + Formate  (cytosol)
   Genes: k141_34_17 or k141_34_18 or k141_9_90 or (k141_34_17 and k141_34_18) or (k141_34_18 and k141_9_89) or (k141_9_89 and k141_9_90)

14. Pyruvate flavodoxin oxidoreductase, EC 1.2.7.-, 1.2.7.1
   CoA + Flavodoxin (oxidized) - obsolete + H+ + Pyruvate → Acetyl-CoA + CO2 + Flavodoxin (reduced) - obsolete  (cytosol)
   Genes: k141_8_28

15. Oxaloacetate decarboxylase sodium pump
   H+ [cytosol] + 2 Sodium [cytosol] + Oxaloacetate [cytosol] → CO2 [cytosol] + 2 Sodium [periplasm] + Pyruvate [cytosol]
   Genes: k141_46_101 and k141_46_39

16. Alcohol dehydrogenase  reverse rxn  acetaldehyde   ethanol, EC 1.1.1.1, 1.1.1.71
   Acetaldehyde + H+ + NADH ⇌ Ethanol + NAD+  (cytosol)
   Genes: k141_50_211

17. Alcohol dehydrogenase (ethanol), EC 1.1.1.1, 1.1.1.71
   Ethanol + NAD+ ⇌ Acetaldehyde + H+ + NADH  (cytosol)
   Genes: k141_21_87 or k141_50_211

18. D-Lactaldehyde NAD+ oxidoreductase (glutathione-formylating)
   Reduced glutathione + D-Lactaldehyde + NAD+ ⇌ H+ + (R)-S-Lactoylglutathione + NADH  (cytosol)

19. MLG
   Reduced glutathione + H+ + Methylglyoxal → S-lactoyl-glutathione  (cytosol)
   Genes: k141_18_25 or k141_65_57

20. SLGH
   H2O + S-lactoyl-glutathione → Reduced glutathione + 2 H+ + D-Lactate  (cytosol)
   Genes: k141_50_261

Subsystem: Pyruvate metabolism